reductive acetyl coenzyme A pathway I (homoacetogenic bacteria) in Segatella copri DSM 18205
Subsystem of Generated by homology with MetaCyc database (JunGeng/Microbiota-D3), a genome-scale metabolic model of Segatella copri DSM 18205. It holds 3 reactions and 2 genes.

1. formate--tetrahydrofolate ligase;formate:tetrahydrofolate ligase;formyltetrahydrofolate synthetase;formate:tetrahydropteroylpolyglutamate ligase;formate-tetrahydrofolate ligase (FORMATETHFLIG-RXN), EC 6.3.4.3
   ATP + formate + H4PteGlun <-> ADP + FORMYL-THF-GLU-N + phosphate  (system)
   Genes: LK433_RS11490

2. methenyl tetrahydrofolate cyclohydrolase;methenyltetrahydrofolate cyclohydrolase;5,10-methenyltetrahydrofolate 5-hydrolase (decyclizing);5,10-methenyl-tetrahydropteroyl-[gamma-Glu] 5-hydrolase (decyclizing) (METHENYLTHFCYCLOHYDRO-RXN), EC 3.5.4.9
   5-10-METHENYL-THF-GLU-N + H2O <-> FORMYL-THF-GLU-N + H+  (system)
   Genes: folD

3. NADP-dependent methylene tetrahydrofolate dehydrogenase;NADP+-dependent methylenetetrahydrofolate dehydrogenase;NADP-dependent methylenetetrahydrofolate dehydrogenase;5,10-methylenetetrahydrofolate:NADP+ oxidoreductase (METHYLENETHFDEHYDROG-NADP-RXN), EC 1.5.1.5
   (-)CH2H4folate + NADP+ <-> 5-10-METHENYL-THF-GLU-N + NADPH  (system)
   Genes: folD